# Phospholipid Biosynthesis CL(14:0/15:0cycw5/14:0/17:0cycw7) (SMP0603358)

Organism: Escherichia coli O157:H7 str. TW14359
Category: Metabolite Pathway / Metabolic

## Summary
Phospholipids are membrane components in E. coli. The major phospholipids of E. coli are phosphatidylethanolamine, phosphatidylglycerol, and cardiolipin. All phospholipids contain sn-glycerol-3-phosphate esterified with fatty acids at the sn-1 and sn-2 positions. The reaction starts from a glycerone phosphate (dihydroxyacetone phosphate) produced in glycolysis. The glycerone phosphate is transformed into an sn-glycerol 3-phosphate (glycerol 3 phosphate) by NADPH-driven glycerol-3-phosphate dehydrogenase. sn-Glycerol 3-phosphate is transformed to a 1-acyl-sn-glycerol 3-phosphate (lysophosphatidic acid). This can be achieved by an sn-glycerol-3-phosphate acyltransferase that interacts either with a long-chain acyl-CoA or with an acyl-[acp]. The 1-acyl-sn-glycerol 3-phosphate is transformed into a 1,2-diacyl-sn-glycerol 3-phosphate (phosphatidic acid) through a 1-acylglycerol-3-phosphate O-acyltransferase. This compound is then converted into a CPD-diacylglycerol through a CTP phosphatidate cytididyltransferase. CPD-diacylglycerol can be transformed either into an L-1-phosphatidylserine or an L-1-phosphatidylglycerol-phosphate through a phosphatidylserine synthase or a phosphatidylglycerophosphate synthase, respectively. The L-1-phosphatidylserine transforms into L-1-phosphatidylethanolamine through a phosphatidylserine decarboxylase. On the other hand, L-1-phosphatidylglycerol-phosphate gets transformed into an L-1-phosphatidyl-glycerol through a phosphatidylglycerophosphatase. These 2 products combine to produce a cardiolipin and an ethanolamine. The L-1 phosphatidyl-glycerol can also interact with cardiolipin synthase resulting in a glycerol and a cardiolipin.

## References
PMID 8041620, PMID 9278503, PMID 16738553, PMID 10074094, PMID 6251087, PMID 6997313, PMID 1557036, PMID 2995358, PMID 2002065, PMID 9205837, PMID 3042771, PMID 7610040, PMID 3003065, PMID 8195097, PMID 9097040, PMID 2846511, PMID 8940025